One subsystem of AGORA2 Salmonella enterica subsp enterica serovar Enteritidis str 607308 16, a genome-scale metabolic model of Salmonella enterica subsp enterica serovar Enteritidis str 607308 16, version 2.01: 12 reactions and 11 genes.

1. 3-methyl-2-oxobutanoate hydroxymethyltransferase, EC 2.1.2.11
   3-methyl-2-oxobutanoate + H2O + 5,10-Methylenetetrahydrofolate => 2-Dehydropantoate + 5,6,7,8-Tetrahydrofolate  (cytosol)
   Genes: 887068.3.1479.peg
   MetaNetX MNXR3626

2. 2-dehydropantoate 2-reductase, EC 1.1.1.169
   2-Dehydropantoate + H+ + NADPH => NADP+ + (R)-Pantoate  (cytosol)
   Genes: 887068.3.2431.peg or 887068.3.258.peg

3. pantothenate synthase, EC 6.3.2.1
   beta-alanine + ATP + (R)-Pantoate => AMP + H+ + (R)-Pantothenate + Diphosphate  (cytosol)
   Genes: 887068.3.1480.peg
   MetaNetX MNXR4088

4. Pantothenate Kinase, EC 2.7.1.33
   ATP + (R)-Pantothenate => D-4-Phosphopantothenate + ADP + H+  (cytosol)
   Genes: 887068.3.112_7.peg
   Rhea 16376; KEGG R03018; MetaNetX MNXR103050

5. Phosphopantothenate-Cysteine Ligase, EC 6.3.2.-, 6.3.2.5
   D-4-Phosphopantothenate + ATP + L-cysteine => N-((R)-4-Phosphopantothenoyl)-L-cysteine + AMP + H+ + Diphosphate  (cytosol)
   Genes: SEEE0816_RS29315
   Rhea 25159; KEGG R04230; MetaNetX MNXR103120

6. Phosphopantothenoylcysteine Decarboxylase, EC 4.1.1.36
   N-((R)-4-Phosphopantothenoyl)-L-cysteine + H+ => CO2 + Pantetheine 4-phosphate  (cytosol)
   Genes: 887068.3.1016.peg
   Rhea 16796; KEGG R03269; MetaNetX MNXR103098

7. Phosphopantetheine Adenylyltransferase (Ec 2.7.7.3)
   ATP + H+ + Pantetheine 4-phosphate => Dephospho-CoA + Diphosphate  (cytosol)
   Genes: 887068.3.1021_15.peg
   MetaNetX MNXR4514

8. Dephospho Coenzyme A Kinase, EC 2.7.1.24
   ATP + Dephospho-CoA => ADP + CoA + H+  (cytosol)
   Genes: 887068.3.1527_12.peg
   Rhea 18248; KEGG R00130; MetaNetX MNXR97762

9. ATP:Pantothenate 4-Phosphotransferase, EC 2.7.1.33
   ATP + pantetheine <=> ADP + H+ + Pantetheine 4-phosphate  (cytosol)
   Genes: 887068.3.112_7.peg
   MetaNetX MNXR5843

10. (R)-4-Phosphopantothenate:L-Cysteine Ligase Ec:6.3.2.5
   D-4-Phosphopantothenate + CTP + L-cysteine => N-((R)-4-Phosphopantothenoyl)-L-cysteine + CMP + H+ + Diphosphate  (cytosol)
   Genes: 887068.3.1016.peg
   MetaNetX MNXR4400

11. acyl-carrier protein synthase, EC 2.7.8.7
   apoprotein + CoA => acyl carrier protein + H+ + adenosine 3,5-bismonophosphate(4-)  (cytosol)
   Genes: SEEE0816_RS25810
   MetaNetX MNXR81542

12. [acyl-carrier-protein] phosphodiesterase, EC 3.1.4.14
   acyl carrier protein + H2O => apoprotein + H+ + Pantetheine 4-phosphate  (cytosol)
   Genes: SEEE0816_RS35990
   MetaNetX MNXR81549

Subsystem: CoA synthesis